Aminobenzoate degradation - Klebsiella pneumoniae subsp. pneumoniae KPNIH27
KEGG pathway kpz00627
Organism: Klebsiella pneumoniae subsp. pneumoniae KPNIH27 (Prokaryotes > Bacteria > Enterobacteria > Klebsiella)
Projected from a reference pathway through KEGG orthologs, so not all of it need apply to this organism.
Only part of this genome's gene assignments is listed here.
Class: Metabolism > Xenobiotics biodegradation and metabolism

[Reactions]
- Benzoyl phosphate => Benzoate. Benzoyl phosphate + H2O <=> Benzoate + Orthophosphate (R01421, EC 3.6.1.7). Catalysed by acylphosphatase: KPNIH27_08865.
- 4-Hydroxybenzaldehyde => 4-Hydroxybenzoate. 4-Hydroxybenzaldehyde + NAD+ + H2O <=> 4-Hydroxybenzoate + NADH + H+ (R01293, EC 1.2.1.28). Catalysed by benzaldehyde dehydrogenase (NAD): KPNIH27_13825.
- (S)-4-Hydroxymandelate => 4-Hydroxyphenylglyoxylate. (S)-4-Hydroxymandelate + Acceptor <=> 4-Hydroxyphenylglyoxylate + Reduced acceptor (R04160, EC 1.1.99.31). Catalysed by (S)-mandelate dehydrogenase: KPNIH27_29500.
- (S)-Mandelate => alpha-Oxo-benzeneacetic acid. (S)-Mandelate + FMN <=> alpha-Oxo-benzeneacetic acid + Reduced FMN (R07664, EC 1.1.99.31). Catalysed by (S)-mandelate dehydrogenase: KPNIH27_29500.
- Benzaldehyde => Benzoate. Benzaldehyde + NAD+ + H2O <=> Benzoate + NADH + H+ (R01419, EC 1.2.1.28). Catalysed by benzaldehyde dehydrogenase (NAD): KPNIH27_13825.
- Crotonoyl-CoA => (S)-3-Hydroxybutanoyl-CoA. (S)-3-Hydroxybutanoyl-CoA <=> Crotonoyl-CoA + H2O (R03026, EC 4.2.1.17). Catalysed by enoyl-CoA hydratase: KPNIH27_11575.
- Gallate => (1E)-4-Oxobut-1-ene-1,2,4-tricarboxylate. Gallate + Oxygen <=> (1E)-4-Oxobut-1-ene-1,2,4-tricarboxylate (R09565, EC 1.13.11.57). Catalysed by gallate dioxygenase: KPNIH27_24960.
